Fatty acid metabolism - Rhodanobacter denitrificans
KEGG pathway rhd01212
Organism: Rhodanobacter denitrificans (Prokaryotes > Bacteria > other Gammaproteobacteria > Rhodanobacter)
The steps and any description are KEGG's general ones. This genome's genes are matched to them by orthology.
Class: Pathway map

Fatty acid biosynthesis, elongation (module M00083, complete in this genome)
1) Acetyl-[acyl-carrier protein] + Malonyl-[acyl-carrier protein] => Acetoacetyl-[acp]. Acetyl-[acyl-carrier protein] + Malonyl-[acyl-carrier protein] <=> Acetoacetyl-[acp] + CO2 + Acyl-carrier protein (R04355, EC 2.3.1.179, 2.3.1.41). Catalysed by 3-oxoacyl-[acyl-carrier-protein] synthase I: R2APBS1_2913, R2APBS1_3758; 3-oxoacyl-[acyl-carrier-protein] synthase II: R2APBS1_1450.
2) Acetoacetyl-[acp] => (3R)-3-Hydroxybutanoyl-[acyl-carrier protein]. (3R)-3-Hydroxybutanoyl-[acyl-carrier protein] + NADP+ <=> Acetoacetyl-[acp] + NADPH + H+ (R04533, EC 1.1.1.100). Catalysed by 3-oxoacyl-[acyl-carrier protein] reductase: R2APBS1_1172, R2APBS1_1448, R2APBS1_3762.
3) (3R)-3-Hydroxybutanoyl-[acyl-carrier protein] => But-2-enoyl-[acyl-carrier protein]. (3R)-3-Hydroxybutanoyl-[acyl-carrier protein] <=> But-2-enoyl-[acyl-carrier protein] + H2O (R04428, EC 4.2.1.59). Catalysed by 3-hydroxyacyl-[acyl-carrier protein] dehydratase / trans-2-decenoyl-[acyl-carrier protein] isomerase: R2APBS1_2914; 3-hydroxyacyl-[acyl-carrier-protein] dehydratase: R2APBS1_1032, R2APBS1_3767.
4) But-2-enoyl-[acyl-carrier protein] => Butyryl-[acp]. Butyryl-[acp] + NAD+ <=> But-2-enoyl-[acyl-carrier protein] + NADH + H+ (R04429, EC 1.3.1.9). Catalysed by enoyl-[acyl-carrier protein] reductase / trans-2-enoyl-CoA reductase (NAD+): R2APBS1_2220.
5) Butyryl-[acp] + Malonyl-[acyl-carrier protein] => 3-Oxohexanoyl-[acp]. Butyryl-[acp] + Malonyl-[acyl-carrier protein] <=> 3-Oxohexanoyl-[acp] + CO2 + Acyl-carrier protein (R04952, EC 2.3.1.179, 2.3.1.41). Catalysed by 3-oxoacyl-[acyl-carrier-protein] synthase I: R2APBS1_2913, R2APBS1_3758; 3-oxoacyl-[acyl-carrier-protein] synthase II: R2APBS1_1450.
6) 3-Oxohexanoyl-[acp] => (3R)-3-Hydroxyhexanoyl-[acyl-carrier protein]. (3R)-3-Hydroxyhexanoyl-[acyl-carrier protein] + NADP+ <=> 3-Oxohexanoyl-[acp] + NADPH + H+ (R04953, EC 1.1.1.100). Catalysed by 3-oxoacyl-[acyl-carrier protein] reductase: R2APBS1_1172, R2APBS1_1448, R2APBS1_3762.
7) (3R)-3-Hydroxyhexanoyl-[acyl-carrier protein] => trans-Hex-2-enoyl-[acp]. (3R)-3-Hydroxyhexanoyl-[acyl-carrier protein] <=> trans-Hex-2-enoyl-[acp] + H2O (R04954, EC 4.2.1.59). Catalysed by 3-hydroxyacyl-[acyl-carrier protein] dehydratase / trans-2-decenoyl-[acyl-carrier protein] isomerase: R2APBS1_2914; 3-hydroxyacyl-[acyl-carrier-protein] dehydratase: R2APBS1_1032, R2APBS1_3767.
8) trans-Hex-2-enoyl-[acp] => Hexanoyl-[acp]. Hexanoyl-[acp] + NAD+ <=> trans-Hex-2-enoyl-[acp] + NADH + H+ (R04955, EC 1.3.1.9). Catalysed by enoyl-[acyl-carrier protein] reductase / trans-2-enoyl-CoA reductase (NAD+): R2APBS1_2220.
9) Hexanoyl-[acp] + Malonyl-[acyl-carrier protein] => 3-Oxooctanoyl-[acp]. Hexanoyl-[acp] + Malonyl-[acyl-carrier protein] <=> 3-Oxooctanoyl-[acp] + CO2 + Acyl-carrier protein (R04957, EC 2.3.1.179, 2.3.1.41). Catalysed by 3-oxoacyl-[acyl-carrier-protein] synthase I: R2APBS1_2913, R2APBS1_3758; 3-oxoacyl-[acyl-carrier-protein] synthase II: R2APBS1_1450.
10) 3-Oxooctanoyl-[acp] => (3R)-3-Hydroxyoctanoyl-[acyl-carrier protein]. (3R)-3-Hydroxyoctanoyl-[acyl-carrier protein] + NADP+ <=> 3-Oxooctanoyl-[acp] + NADPH + H+ (R04536, EC 1.1.1.100). Catalysed by 3-oxoacyl-[acyl-carrier protein] reductase: R2APBS1_1172, R2APBS1_1448, R2APBS1_3762.
11) (3R)-3-Hydroxyoctanoyl-[acyl-carrier protein] => trans-Oct-2-enoyl-[acp]. (3R)-3-Hydroxyoctanoyl-[acyl-carrier protein] <=> trans-Oct-2-enoyl-[acp] + H2O (R04537, EC 4.2.1.59). Catalysed by 3-hydroxyacyl-[acyl-carrier protein] dehydratase / trans-2-decenoyl-[acyl-carrier protein] isomerase: R2APBS1_2914; 3-hydroxyacyl-[acyl-carrier-protein] dehydratase: R2APBS1_1032, R2APBS1_3767.
12) trans-Oct-2-enoyl-[acp] => Octanoyl-[acp]. Octanoyl-[acp] + NAD+ <=> trans-Oct-2-enoyl-[acp] + NADH + H+ (R04958, EC 1.3.1.9). Catalysed by enoyl-[acyl-carrier protein] reductase / trans-2-enoyl-CoA reductase (NAD+): R2APBS1_2220.
13) Octanoyl-[acp] + Malonyl-[acyl-carrier protein] => 3-Oxodecanoyl-[acp]. Octanoyl-[acp] + Malonyl-[acyl-carrier protein] <=> 3-Oxodecanoyl-[acp] + CO2 + Acyl-carrier protein (R04960, EC 2.3.1.179, 2.3.1.41). Catalysed by 3-oxoacyl-[acyl-carrier-protein] synthase I: R2APBS1_2913, R2APBS1_3758; 3-oxoacyl-[acyl-carrier-protein] synthase II: R2APBS1_1450.
14) 3-Oxodecanoyl-[acp] => (3R)-3-Hydroxydecanoyl-[acyl-carrier protein]. (3R)-3-Hydroxydecanoyl-[acyl-carrier protein] + NADP+ <=> 3-Oxodecanoyl-[acp] + NADPH (R04534, EC 1.1.1.100). Catalysed by 3-oxoacyl-[acyl-carrier protein] reductase: R2APBS1_1172, R2APBS1_1448, R2APBS1_3762.
15) (3R)-3-Hydroxydecanoyl-[acyl-carrier protein] => trans-Dec-2-enoyl-[acp]. (3R)-3-Hydroxydecanoyl-[acyl-carrier protein] <=> trans-Dec-2-enoyl-[acp] + H2O (R04535, EC 4.2.1.59). Catalysed by 3-hydroxyacyl-[acyl-carrier protein] dehydratase / trans-2-decenoyl-[acyl-carrier protein] isomerase: R2APBS1_2914; 3-hydroxyacyl-[acyl-carrier-protein] dehydratase: R2APBS1_1032, R2APBS1_3767.
16) trans-Dec-2-enoyl-[acp] => Decanoyl-[acp]. Decanoyl-[acp] + NAD+ <=> trans-Dec-2-enoyl-[acp] + NADH + H+ (R04961, EC 1.3.1.9). Catalysed by enoyl-[acyl-carrier protein] reductase / trans-2-enoyl-CoA reductase (NAD+): R2APBS1_2220.
17) Decanoyl-[acp] + Malonyl-[acyl-carrier protein] => 3-Oxododecanoyl-[acp]. Decanoyl-[acp] + Malonyl-[acyl-carrier protein] <=> 3-Oxododecanoyl-[acp] + CO2 + Acyl-carrier protein (R04963, EC 2.3.1.179, 2.3.1.41). Catalysed by 3-oxoacyl-[acyl-carrier-protein] synthase I: R2APBS1_2913, R2APBS1_3758; 3-oxoacyl-[acyl-carrier-protein] synthase II: R2APBS1_1450.
18) 3-Oxododecanoyl-[acp] => (3R)-3-Hydroxydodecanoyl-[acyl-carrier protein]. (3R)-3-Hydroxydodecanoyl-[acyl-carrier protein] + NADP+ <=> 3-Oxododecanoyl-[acp] + NADPH + H+ (R04964, EC 1.1.1.100). Catalysed by 3-oxoacyl-[acyl-carrier protein] reductase: R2APBS1_1172, R2APBS1_1448, R2APBS1_3762.
19) (3R)-3-Hydroxydodecanoyl-[acyl-carrier protein] => trans-Dodec-2-enoyl-[acp]. (3R)-3-Hydroxydodecanoyl-[acyl-carrier protein] <=> trans-Dodec-2-enoyl-[acp] + H2O (R04965, EC 4.2.1.59). Catalysed by 3-hydroxyacyl-[acyl-carrier protein] dehydratase / trans-2-decenoyl-[acyl-carrier protein] isomerase: R2APBS1_2914; 3-hydroxyacyl-[acyl-carrier-protein] dehydratase: R2APBS1_1032, R2APBS1_3767.
20) trans-Dodec-2-enoyl-[acp] => Dodecanoyl-[acyl-carrier protein]. Dodecanoyl-[acyl-carrier protein] + NAD+ <=> trans-Dodec-2-enoyl-[acp] + NADH + H+ (R04724, EC 1.3.1.9). Catalysed by enoyl-[acyl-carrier protein] reductase / trans-2-enoyl-CoA reductase (NAD+): R2APBS1_2220.
21) Dodecanoyl-[acyl-carrier protein] + Malonyl-[acyl-carrier protein] => 3-Oxotetradecanoyl-[acp]. Dodecanoyl-[acyl-carrier protein] + Malonyl-[acyl-carrier protein] <=> 3-Oxotetradecanoyl-[acp] + CO2 + Acyl-carrier protein (R04726, EC 2.3.1.179, 2.3.1.41). Catalysed by 3-oxoacyl-[acyl-carrier-protein] synthase I: R2APBS1_2913, R2APBS1_3758; 3-oxoacyl-[acyl-carrier-protein] synthase II: R2APBS1_1450.
22) 3-Oxotetradecanoyl-[acp] => (3R)-3-Hydroxytetradecanoyl-[acyl-carrier protein]. (3R)-3-Hydroxytetradecanoyl-[acyl-carrier protein] + NADP+ <=> 3-Oxotetradecanoyl-[acp] + NADPH + H+ (R04566, EC 1.1.1.100). Catalysed by 3-oxoacyl-[acyl-carrier protein] reductase: R2APBS1_1172, R2APBS1_1448, R2APBS1_3762.
23) (3R)-3-Hydroxytetradecanoyl-[acyl-carrier protein] => trans-Tetradec-2-enoyl-[acp]. (3R)-3-Hydroxytetradecanoyl-[acyl-carrier protein] <=> trans-Tetradec-2-enoyl-[acp] + H2O (R04568, EC 4.2.1.59). Catalysed by 3-hydroxyacyl-[acyl-carrier protein] dehydratase / trans-2-decenoyl-[acyl-carrier protein] isomerase: R2APBS1_2914; 3-hydroxyacyl-[acyl-carrier-protein] dehydratase: R2APBS1_1032, R2APBS1_3767.
24) trans-Tetradec-2-enoyl-[acp] => Tetradecanoyl-[acp]. Tetradecanoyl-[acp] + NAD+ <=> trans-Tetradec-2-enoyl-[acp] + NADH + H+ (R04966, EC 1.3.1.9). Catalysed by enoyl-[acyl-carrier protein] reductase / trans-2-enoyl-CoA reductase (NAD+): R2APBS1_2220.
25) Tetradecanoyl-[acp] + Malonyl-[acyl-carrier protein] => 3-Oxohexadecanoyl-[acp]. Tetradecanoyl-[acp] + Malonyl-[acyl-carrier protein] <=> 3-Oxohexadecanoyl-[acp] + CO2 + Acyl-carrier protein (R04968, EC 2.3.1.179, 2.3.1.41). Catalysed by 3-oxoacyl-[acyl-carrier-protein] synthase I: R2APBS1_2913, R2APBS1_3758; 3-oxoacyl-[acyl-carrier-protein] synthase II: R2APBS1_1450.
26) 3-Oxohexadecanoyl-[acp] => (3R)-3-Hydroxypalmitoyl-[acyl-carrier protein]. (3R)-3-Hydroxypalmitoyl-[acyl-carrier protein] + NADP+ <=> 3-Oxohexadecanoyl-[acp] + NADPH + H+ (R04543, EC 1.1.1.100). Catalysed by 3-oxoacyl-[acyl-carrier protein] reductase: R2APBS1_1172, R2APBS1_1448, R2APBS1_3762.
27) (3R)-3-Hydroxypalmitoyl-[acyl-carrier protein] => trans-Hexadec-2-enoyl-[acp]. (3R)-3-Hydroxypalmitoyl-[acyl-carrier protein] <=> trans-Hexadec-2-enoyl-[acp] + H2O (R04544, EC 4.2.1.59). Catalysed by 3-hydroxyacyl-[acyl-carrier protein] dehydratase / trans-2-decenoyl-[acyl-carrier protein] isomerase: R2APBS1_2914; 3-hydroxyacyl-[acyl-carrier-protein] dehydratase: R2APBS1_1032, R2APBS1_3767.
28) trans-Hexadec-2-enoyl-[acp] => Hexadecanoyl-[acp]. Hexadecanoyl-[acp] + NAD+ <=> trans-Hexadec-2-enoyl-[acp] + NADH + H+ (R04969, EC 1.3.1.9). Catalysed by enoyl-[acyl-carrier protein] reductase / trans-2-enoyl-CoA reductase (NAD+): R2APBS1_2220.

beta-Oxidation (module M00087, complete in this genome)
1) Palmitoyl-CoA => trans-Hexadec-2-enoyl-CoA. Palmitoyl-CoA + FAD <=> trans-Hexadec-2-enoyl-CoA + FADH2 (R01279, EC 1.3.99.-). Catalysed by acyl-CoA dehydrogenase: R2APBS1_0615.
2) trans-Hexadec-2-enoyl-CoA <=> (S)-3-Hydroxyhexadecanoyl-CoA. (S)-3-Hydroxyhexadecanoyl-CoA <=> trans-Hexadec-2-enoyl-CoA + H2O (R04738, EC 4.2.1.17). Catalysed by 3-hydroxyacyl-CoA dehydrogenase / enoyl-CoA hydratase / 3-hydroxybutyryl-CoA epimerase: R2APBS1_2243.
3) (S)-3-Hydroxyhexadecanoyl-CoA <=> 3-Oxopalmitoyl-CoA. (S)-3-Hydroxyhexadecanoyl-CoA + NAD+ <=> 3-Oxopalmitoyl-CoA + NADH + H+ (R04737, EC 1.1.1.35). Catalysed by 3-hydroxyacyl-CoA dehydrogenase / enoyl-CoA hydratase / 3-hydroxybutyryl-CoA epimerase: R2APBS1_2243; 3-hydroxyacyl-CoA dehydrogenase: R2APBS1_1779.
4) 3-Oxopalmitoyl-CoA <=> Tetradecanoyl-CoA + Acetyl-CoA. Tetradecanoyl-CoA + Acetyl-CoA <=> CoA + 3-Oxopalmitoyl-CoA (R03991, EC 2.3.1.16). Catalysed by acetyl-CoA acyltransferase: R2APBS1_1780.
5) Tetradecanoyl-CoA => trans-Tetradec-2-enoyl-CoA. Tetradecanoyl-CoA + FAD <=> trans-Tetradec-2-enoyl-CoA + FADH2 (R03990, EC 1.3.99.-). Catalysed by acyl-CoA dehydrogenase: R2APBS1_0615.
6) trans-Tetradec-2-enoyl-CoA <=> (S)-3-Hydroxytetradecanoyl-CoA. (S)-3-Hydroxytetradecanoyl-CoA <=> trans-Tetradec-2-enoyl-CoA + H2O (R04740, EC 4.2.1.17). Catalysed by 3-hydroxyacyl-CoA dehydrogenase / enoyl-CoA hydratase / 3-hydroxybutyryl-CoA epimerase: R2APBS1_2243.
7) (S)-3-Hydroxytetradecanoyl-CoA <=> 3-Oxotetradecanoyl-CoA. (S)-3-Hydroxytetradecanoyl-CoA + NAD+ <=> 3-Oxotetradecanoyl-CoA + NADH (R04739, EC 1.1.1.35). Catalysed by 3-hydroxyacyl-CoA dehydrogenase / enoyl-CoA hydratase / 3-hydroxybutyryl-CoA epimerase: R2APBS1_2243; 3-hydroxyacyl-CoA dehydrogenase: R2APBS1_1779.
8) 3-Oxotetradecanoyl-CoA <=> Lauroyl-CoA + Acetyl-CoA. Lauroyl-CoA + Acetyl-CoA <=> CoA + 3-Oxotetradecanoyl-CoA (R03858, EC 2.3.1.16). Catalysed by acetyl-CoA acyltransferase: R2APBS1_1780.
9) Lauroyl-CoA => 2-trans-Dodecenoyl-CoA. Lauroyl-CoA + FAD <=> 2-trans-Dodecenoyl-CoA + FADH2 (R03857, EC 1.3.99.-). Catalysed by acyl-CoA dehydrogenase: R2APBS1_0615.
10) 2-trans-Dodecenoyl-CoA <=> (S)-3-Hydroxydodecanoyl-CoA. (S)-3-Hydroxydodecanoyl-CoA <=> 2-trans-Dodecenoyl-CoA + H2O (R04170, EC 4.2.1.17). Catalysed by 3-hydroxyacyl-CoA dehydrogenase / enoyl-CoA hydratase / 3-hydroxybutyryl-CoA epimerase: R2APBS1_2243.
11) (S)-3-Hydroxydodecanoyl-CoA <=> 3-Oxododecanoyl-CoA. (S)-3-Hydroxydodecanoyl-CoA + NAD+ <=> 3-Oxododecanoyl-CoA + NADH + H+ (R04741, EC 1.1.1.35). Catalysed by 3-hydroxyacyl-CoA dehydrogenase / enoyl-CoA hydratase / 3-hydroxybutyryl-CoA epimerase: R2APBS1_2243; 3-hydroxyacyl-CoA dehydrogenase: R2APBS1_1779.
12) 3-Oxododecanoyl-CoA <=> Decanoyl-CoA + Acetyl-CoA. Decanoyl-CoA + Acetyl-CoA <=> CoA + 3-Oxododecanoyl-CoA (R04742, EC 2.3.1.16). Catalysed by acetyl-CoA acyltransferase: R2APBS1_1780.
13) Decanoyl-CoA => trans-Dec-2-enoyl-CoA. Decanoyl-CoA + FAD <=> trans-Dec-2-enoyl-CoA + FADH2 (R04754, EC 1.3.99.-). Catalysed by acyl-CoA dehydrogenase: R2APBS1_0615.
14) trans-Dec-2-enoyl-CoA <=> (S)-Hydroxydecanoyl-CoA. (S)-Hydroxydecanoyl-CoA <=> trans-Dec-2-enoyl-CoA + H2O (R04744, EC 4.2.1.17). Catalysed by 3-hydroxyacyl-CoA dehydrogenase / enoyl-CoA hydratase / 3-hydroxybutyryl-CoA epimerase: R2APBS1_2243.
15) (S)-Hydroxydecanoyl-CoA <=> 3-Oxodecanoyl-CoA. (S)-Hydroxydecanoyl-CoA + NAD+ <=> 3-Oxodecanoyl-CoA + NADH + H+ (R04743, EC 1.1.1.35). Catalysed by 3-hydroxyacyl-CoA dehydrogenase: R2APBS1_1779.
16) 3-Oxodecanoyl-CoA <=> Octanoyl-CoA + Acetyl-CoA. Octanoyl-CoA + Acetyl-CoA <=> CoA + 3-Oxodecanoyl-CoA (R03778, EC 2.3.1.16). Catalysed by acetyl-CoA acyltransferase: R2APBS1_1780.
17) Octanoyl-CoA => trans-Oct-2-enoyl-CoA. Octanoyl-CoA + FAD <=> trans-Oct-2-enoyl-CoA + FADH2 (R03777, EC 1.3.99.-). Catalysed by acyl-CoA dehydrogenase: R2APBS1_0615.
18) trans-Oct-2-enoyl-CoA <=> (S)-3-Hydroxyoctanoyl-CoA. (S)-3-Hydroxyoctanoyl-CoA <=> trans-Oct-2-enoyl-CoA + H2O (R04746, EC 4.2.1.17). Catalysed by 3-hydroxyacyl-CoA dehydrogenase / enoyl-CoA hydratase / 3-hydroxybutyryl-CoA epimerase: R2APBS1_2243.
19) (S)-3-Hydroxyoctanoyl-CoA <=> 3-Oxooctanoyl-CoA. (S)-3-Hydroxyoctanoyl-CoA + NAD+ <=> 3-Oxooctanoyl-CoA + NADH + H+ (R04745, EC 1.1.1.35). Catalysed by 3-hydroxyacyl-CoA dehydrogenase / enoyl-CoA hydratase / 3-hydroxybutyryl-CoA epimerase: R2APBS1_2243; 3-hydroxyacyl-CoA dehydrogenase: R2APBS1_1779.
20) 3-Oxooctanoyl-CoA <=> Hexanoyl-CoA + Acetyl-CoA. Hexanoyl-CoA + Acetyl-CoA <=> CoA + 3-Oxooctanoyl-CoA (R04747, EC 2.3.1.16). Catalysed by acetyl-CoA acyltransferase: R2APBS1_1780.
21) Hexanoyl-CoA => trans-Hex-2-enoyl-CoA. Hexanoyl-CoA + FAD <=> trans-Hex-2-enoyl-CoA + FADH2 (R04751, EC 1.3.99.-). Catalysed by acyl-CoA dehydrogenase: R2APBS1_0615.
22) trans-Hex-2-enoyl-CoA <=> (S)-Hydroxyhexanoyl-CoA. (S)-Hydroxyhexanoyl-CoA <=> trans-Hex-2-enoyl-CoA + H2O (R04749, EC 4.2.1.17). Catalysed by 3-hydroxyacyl-CoA dehydrogenase / enoyl-CoA hydratase / 3-hydroxybutyryl-CoA epimerase: R2APBS1_2243.
23) (S)-Hydroxyhexanoyl-CoA <=> 3-Oxohexanoyl-CoA. (S)-Hydroxyhexanoyl-CoA + NAD+ <=> 3-Oxohexanoyl-CoA + NADH + H+ (R04748, EC 1.1.1.35). Catalysed by 3-hydroxyacyl-CoA dehydrogenase / enoyl-CoA hydratase / 3-hydroxybutyryl-CoA epimerase: R2APBS1_2243; 3-hydroxyacyl-CoA dehydrogenase: R2APBS1_1779.
24) 3-Oxohexanoyl-CoA <=> Butanoyl-CoA + Acetyl-CoA. Acetyl-CoA + Butanoyl-CoA <=> CoA + 3-Oxohexanoyl-CoA (R01177, EC 2.3.1.16, 2.3.1.9). Catalysed by acetyl-CoA C-acetyltransferase: R2APBS1_2563, R2APBS1_3867; acetyl-CoA acyltransferase: R2APBS1_1780.
25) Butanoyl-CoA <=> Crotonoyl-CoA. Butanoyl-CoA + FAD <=> FADH2 + Crotonoyl-CoA (R01175, EC 1.3.99.-). Catalysed by acyl-CoA dehydrogenase: R2APBS1_0615.
26) Crotonoyl-CoA <=> (S)-3-Hydroxybutanoyl-CoA. (S)-3-Hydroxybutanoyl-CoA <=> Crotonoyl-CoA + H2O (R03026, EC 4.2.1.17). Catalysed by 3-hydroxyacyl-CoA dehydrogenase / enoyl-CoA hydratase / 3-hydroxybutyryl-CoA epimerase: R2APBS1_2243.
27) (S)-3-Hydroxybutanoyl-CoA <=> Acetoacetyl-CoA. (S)-3-Hydroxybutanoyl-CoA + NAD+ <=> Acetoacetyl-CoA + NADH + H+ (R01975, EC 1.1.1.35). Catalysed by 3-hydroxyacyl-CoA dehydrogenase / enoyl-CoA hydratase / 3-hydroxybutyryl-CoA epimerase: R2APBS1_2243; 3-hydroxyacyl-CoA dehydrogenase: R2APBS1_1779.
28) Acetoacetyl-CoA <=> Acetyl-CoA. 2 Acetyl-CoA <=> CoA + Acetoacetyl-CoA (R00238, EC 2.3.1.16, 2.3.1.9). Catalysed by acetyl-CoA C-acetyltransferase: R2APBS1_2563, R2APBS1_3867; acetyl-CoA acyltransferase: R2APBS1_1780.

Fatty acid biosynthesis, initiation (module M00082, complete in this genome)
1) Acetyl-CoA => Malonyl-CoA. ATP + Acetyl-CoA + HCO3- <=> ADP + Orthophosphate + Malonyl-CoA (R00742, EC 6.4.1.2). Catalysed by acetyl-CoA carboxylase, biotin carboxylase subunit: R2APBS1_0339; acetyl-CoA carboxylase carboxyl transferase subunit alpha: R2APBS1_1024; acetyl-CoA carboxylase carboxyl transferase subunit beta: R2APBS1_1351; acetyl-CoA carboxylase biotin carboxyl carrier protein: R2APBS1_0340.
2) Malonyl-CoA => Malonyl-[acyl-carrier protein]. Malonyl-CoA + Acyl-carrier protein <=> CoA + Malonyl-[acyl-carrier protein] (R01626, EC 2.3.1.39). Catalysed by [acyl-carrier-protein] S-malonyltransferase: R2APBS1_1447.
3) From the substrate of step 1: Acetyl-CoA => Acetyl-[acyl-carrier protein]. Reaction R01624. No gene is listed for this step.
4) Acetyl-[acyl-carrier protein] + Malonyl-[acyl-carrier protein] => Acetoacetyl-[acp]. Reaction R04355 (R2APBS1_2913, R2APBS1_3758, R2APBS1_1450), as in step 1 of module M00083.
  Alternative to steps 3-4: Acetyl-CoA + Malonyl-[acyl-carrier protein] => Acetoacetyl-[acp]. Acetyl-CoA + Malonyl-[acyl-carrier protein] <=> Acetoacetyl-[acp] + CoA + CO2 (R10707, EC 2.3.1.180). Catalysed by 3-oxoacyl-[acyl-carrier-protein] synthase III: R2APBS1_1446.

Further reactions
  Hexadecanoic acid => Palmitoyl-CoA. ATP + Hexadecanoic acid + CoA <=> AMP + Palmitoyl-CoA + Diphosphate (R01280, EC 6.2.1.3). Catalysed by long-chain-fatty-acid---CoA ligase: R2APBS1_1526.
  Hexadecanoyl-[acp] => 3-Oxostearoyl-[acp]. Hexadecanoyl-[acp] + Malonyl-[acyl-carrier protein] <=> 3-Oxostearoyl-[acp] + Acyl-carrier protein + CO2 (R07762, EC 2.3.1.179, 2.3.1.41). Catalysed by 3-oxoacyl-[acyl-carrier-protein] synthase I: R2APBS1_2913, R2APBS1_3758; 3-oxoacyl-[acyl-carrier-protein] synthase II: R2APBS1_1450.
  3-Oxostearoyl-[acp] => (3R)-3-Hydroxyoctadecanoyl-[acyl-carrier protein]. 3-Oxostearoyl-[acp] + NADPH + H+ <=> (3R)-3-Hydroxyoctadecanoyl-[acyl-carrier protein] + NADP+ (R07763, EC 1.1.1.100). Catalysed by 3-oxoacyl-[acyl-carrier protein] reductase: R2APBS1_1172, R2APBS1_1448, R2APBS1_3762.
  (3R)-3-Hydroxyoctadecanoyl-[acyl-carrier protein] => (2E)-Octadecenoyl-[acp]. (3R)-3-Hydroxyoctadecanoyl-[acyl-carrier protein] <=> (2E)-Octadecenoyl-[acp] + H2O (R07764, EC 2.3.1.-, 4.2.1.-). Catalysed by 3-hydroxyacyl-[acyl-carrier-protein] dehydratase: R2APBS1_1032, R2APBS1_3767.
  Links Stearoyl-CoA and Oleoyl-CoA. Stearoyl-CoA + 2 Ferrocytochrome b5 + Oxygen + 2 H+ <=> Oleoyl-CoA + 2 Ferricytochrome b5 + 2 H2O (R02222, EC 1.14.19.1). Catalysed by stearoyl-CoA desaturase (Delta-9 desaturase): R2APBS1_0203, R2APBS1_3550.

Modules complete in this genome
  beta-Oxidation, acyl-CoA synthesis (M00086)
  Fatty acid biosynthesis, initiation (M00082)
  Fatty acid biosynthesis, elongation (M00083)
  beta-Oxidation (M00087)

Related pathways
  Citrate cycle (TCA cycle)
